2702.329 (emmamglass/Gardnerella_Pangenome): Pyrimidine metabolism
Organism: Gardnerella vaginalis
38 reactions and 51 genes.
The model file names no subsystems; reactions are grouped by the subsystem or pathway that their identifiers have in BiGG, VMH, KEGG or MetaCyc, so a group may be only a fragment of its pathway.
Identifiers like hho:HydHO_0530 are KEGG genes, often of other species, which seem to stand in for this genome's matching genes.

- PPi → dCTP in the cytosol. Deoxycytidine Triphosphate:Dna Deoxynucleotidyltransferase (Dna-Directed) (EC 2.7.7.7), encoded by hho:HydHO_0530 or gvg:HMPREF0421_21184 or sphd:HY78_02190 or gvg:HMPREF0421_20044 or gvg:HMPREF0421_20519 or gvh:HMPREF9231_1282 or hcv:FTV88_1571 or gvh:HMPREF9231_0002 or gvh:HMPREF9231_0991 or ptn:PTRA_a2433 or gvh:HMPREF9231_0826 or sti:Sthe_0940.
- H2O + H+ + dCTP ⇌ NH3 + dUTP in the cytosol. Dctp Deaminase (EC 3.5.4.13), encoded by gvg:HMPREF0421_20194.
- dUTP + H2O → dUMP + PPi + 2 H+ in the cytosol. Dutp Pyrophosphatase (EC 3.6.1.19, 3.6.1.23), encoded by gvh:HMPREF9231_1158 or cst:CLOST_0588 or hadh:FRZ61_49710 or gvg:HMPREF0421_20624.
- H2O + dUMP → Phosphate + Deoxyuridine in the cytosol. 5'-Nucleotidase (Dump) (EC 3.1.3.5), encoded by bih:BIP78_1623.
- Deoxyuridine + Phosphate ⇌ Uracil + deoxyribose-1-phosphate in the cytosol. deoxyuridine:orthophosphate 2-deoxy-D-ribosyltransferase (EC 2.4.2.1, 2.4.2.23, 2.4.2.3), encoded by psyt:DSAG12_03462.
- Uridine + Phosphate ⇌ Uracil + Ribose 1-phosphate in the cytosol. Uridine:Phosphate Alpha-D-Ribosyltransferase (EC 2.4.2.2, 2.4.2.3), encoded by psyt:DSAG12_03462.
- PRPP + Uracil → UMP + PPi + H+ in the cytosol. UMP diphosphorylase (EC 2.4.2.9), encoded by gvg:HMPREF0421_20089.
- H2O + UMP → Phosphate + Uridine in the cytosol. Rxnqt-4150 (EC 3.1.3.5), encoded by bih:BIP78_1623.
- ATP + H+ + UMP ⇌ ADP + UDP in the cytosol. Ump Kinase (EC 2.7.4.14, 2.7.4.22, 2.7.4.4), encoded by gvg:HMPREF0421_20809 or ske:Sked_19860.
- 5-10-Methylenetetrahydrofolate + dUMP → dTMP + Dihydrofolate in the cytosol. 5,10-Methylenetetrahydrofolate:dUMP C-methyltransferase (EC 2.1.1.45), encoded by gvg:HMPREF0421_20547.
- dTMP + H2O → Thymidine + Phosphate in the cytosol. 5'-nucleotidase (dTMP) (EC 3.1.3.35, 3.1.3.5), encoded by bih:BIP78_1623.
- ATP + H+ + dTMP ⇌ dTDP + ADP in the cytosol. Thymidylate Kinase (EC 2.7.4.12, 2.7.4.13, 2.7.4.9), encoded by gvg:HMPREF0421_20269.
- ATP + H+ + dUMP ⇌ ADP + dUDP in the cytosol. ATP:dUMP phosphotransferase (EC 2.7.4.4, 2.7.4.9), encoded by gvg:HMPREF0421_20269.
- trdrd + UDP ⇌ dUDP + trdox + H2O in the cytosol. 2'-Deoxyuridine 5'-diphosphate:oxidized-thioredoxin (EC 1.17.4.1), encoded by mev:Metev_0772 or gvh:HMPREF9231_0189 or gvg:HMPREF0421_21333.
- CDP + trdrd ⇌ dCDP + H2O + trdox in the cytosol. 2'-Deoxycytidine diphosphate:oxidized-thioredoxin 2'-oxidoreductase (EC 1.17.4.1), encoded by mev:Metev_0772 or gvh:HMPREF9231_0189 or gvg:HMPREF0421_21333.
- ATP + H+ + dCMP ⇌ ADP + dCDP in the cytosol. Cytidylate Kinase (EC 2.7.4.14, 2.7.4.25), encoded by ske:Sked_19860.
- NADPH + H+ + trdox ⇌ NADP + trdrd in the cytosol. Thioredoxin Reductase (Nadph) (EC 1.6.4.5, 1.8.1.9), encoded by tsm:ASU32_13775 or gvg:HMPREF0421_20118 or tvo:TVG1183005 or cmr:Cycma_1744.
- PPi → TTP in the cytosol. Deoxythymidine Triphosphate:Dna Deoxynucleotidyltransferase (Dna-Directed) (EC 2.7.7.7), encoded by hho:HydHO_0530 or gvg:HMPREF0421_21184 or sphd:HY78_02190 or gvg:HMPREF0421_20044 or gvg:HMPREF0421_20519 or gvh:HMPREF9231_1282 or hcv:FTV88_1571 or gvh:HMPREF9231_0002 or gvh:HMPREF9231_0991 or ptn:PTRA_a2433 or gvh:HMPREF9231_0826 or sti:Sthe_0940.
- Phosphate → UDP in the cytosol. Polyribonucleotide:Phosphate Uridylyltransferase (EC 2.7.7.8), encoded by gvg:HMPREF0421_20335.
- Phosphate → CDP in the cytosol. Polyribonucleotide:Phosphate Cytidylyltransferase (EC 2.7.7.8), encoded by gvg:HMPREF0421_20335.
- ATP + CMP + H+ ⇌ ADP + CDP in the cytosol. Cytidylate Kinase (EC 2.7.4.14, 2.7.4.25), encoded by ske:Sked_19860.
- PPi → UTP in the cytosol. UTP:RNA uridylyltransferase (EC 2.7.7.48, 2.7.7.52, 2.7.7.6), encoded by gvh:HMPREF9231_0803 or gvg:HMPREF0421_21258 or gvg:HMPREF0421_21209 or gvg:HMPREF0421_21208.
- H2O + CTP + H+ ⇌ NH3 + UTP in the cytosol. CTP aminohydrolase (EC 3.5.4.13), encoded by gvg:HMPREF0421_20194.
- H2O + ATP + L-Glutamine + UTP → ADP + Phosphate + L-Glutamate + CTP + 2 H+ in the cytosol. CTP synthase (EC 6.3.4.2), encoded by gvh:HMPREF9231_0452.
- ATP + NH3 + UTP → ADP + Phosphate + CTP + 2 H+ in the cytosol. Utp:Ammonia Ligase (Adp-Forming) (EC 6.3.4.2), encoded by gvh:HMPREF9231_0452.
- PPi → CTP in the cytosol. Ctp:Rna Cytidylyltransferase (Dna-Directed) (EC 2.7.7.48, 2.7.7.6), encoded by gvh:HMPREF9231_0803 or gvg:HMPREF0421_21258 or gvg:HMPREF0421_21209 or gvg:HMPREF0421_21208.
- Orotidylic acid + PPi + H+ ⇌ Orotate + PRPP in the cytosol. OPRT (EC 2.4.2.10), encoded by bla:BLA_0674 or gvh:HMPREF9231_0811.
- S-Dihydroorotate + NAD ⇌ NADH + H+ + Orotate in the cytosol. (S)-Dihydroorotate:Nad+ Oxidoreductase (EC 1.3.1.14, 1.3.3.2), encoded by gvg:HMPREF0421_20752.
- Chinone + S-Dihydroorotate ⇌ Quinol + Orotate in the cytosol. (S)-dihydroorotate:quinone oxidoreductase (EC 1.3.5.2), encoded by gvh:HMPREF9231_1161.
- Pseudouridine + ATP ⇌ Pseudouridine 5'-phosphate + ADP + H+ in the cytosol. ATP:pseudouridine 5'-phosphotransferase (EC 2.7.1.83), encoded by gvg:HMPREF0421_21148.
- CMP + H2O ⇌ Cytosine + alpha-D-Ribose 5-phosphate in the cytosol. Cytidine-5'-Monophosphate Phosphoribohydrolase (EC 3.2.2.10), encoded by prag:EKN56_03970.
- H+ + Orotidylic acid → CO2 + UMP in the cytosol. ODCase (EC 4.1.1.23), encoded by gvg:HMPREF0421_20750 or gvh:HMPREF9231_0805.
- H2O + 2 ATP + L-Glutamine + H2CO3 → 2 ADP + Phosphate + L-Glutamate + 2 H+ + Carbamoylphosphate in the cytosol. CARBPSYN-RXN (EC 6.3.5.5), encoded by gvh:HMPREF9231_0807 or gvh:HMPREF9231_0806 or haxi:HAALTHF_04080n.
- Carbamoylphosphate + L-Aspartate → N-Carbamoyl-L-aspartate + Phosphate + H+ in the cytosol. ASPCARBTRANS-RXN (EC 2.1.3.2), encoded by gvg:HMPREF0421_20748.
- H+ + N-Carbamoyl-L-aspartate ⇌ H2O + S-Dihydroorotate in the cytosol. Dihydroorotase (EC 3.5.2.3), encoded by gvg:HMPREF0421_20749.
- dCMP + H2O → Deoxycytidine + Phosphate in the cytosol. 5'-Nucleotidase (Dcmp) (EC 3.1.3.-, 3.1.3.5), encoded by bih:BIP78_1623.
- H2O + CMP → Cytidine + Phosphate in the cytosol. Cytidine-5'-Monophosphate Phosphohydrolase (EC 3.1.3.5, 3.1.3.91), encoded by bih:BIP78_1623.
- UppppU + H2O → UTP + H+ + UMP in the cytosol. P1,P4-Bis(5'-Uridyl)-Tetraphosphate Uridylohydrolase (EC 3.6.1.17), encoded by pas:Pars_2202.